EMBL GEMs Streptomyces albus DSM 41398: Valine, leucine and isoleucine degradation
Organism: Streptomyces albus DSM 41398
5 reactions and 4 genes.
The model file names no subsystems; reactions are grouped by the subsystem or pathway that their identifiers have in BiGG, VMH, KEGG or MetaCyc, so a group may be only a fragment of its pathway.

1. 3-hydroxyacyl-CoA dehydratase (3-hydroxyisobutyryl-CoA) (mitochondria) (ECOAH12), EC 4.2.1.17
   H2O + 2-Methylprop-2-enoyl-CoA → (S)-3-Hydroxyisobutyryl-CoA  (cytosol)

2. 2 Methylprop 2 enoyl CoA  2 Methylbut 2 enoyl CoA (ECOAH9ir), EC 4.2.1.17
   H2O + Trans-2-Methylbut-2-enoyl-CoA ⇌ (S)-3-Hydroxy-2-methylbutyryl-CoA  (cytosol)
   Genes: WP_040255459.1 or WP_040257967.1

3. 3 hydroxyacyl CoA dehydrogenase  2 Methylacetoacetyl CoA (HACD9), EC 1.1.1.35
   NAD+ + (S)-3-Hydroxy-2-methylbutyryl-CoA ⇌ H+ + NADH + 2-Methyl-3-acetoacetyl-CoA  (cytosol)

4. 2-Methylacetyl-CoA thiolase (MACCOAT), EC 2.3.1.9
   CoA + 2-Methyl-3-acetoacetyl-CoA → Acetyl-CoA + Propanoyl-CoA  (cytosol)
   Genes: WP_040249496.1 or WP_040255444.1

5. 2-oxoisovalerate dehydrogenase (acylating; 3-methyl-2-oxopentanoate) (OIVD3), EC 1.2.1.25
   (S)-3-Methyl-2-oxopentanoate + CoA + NAD+ → CO2 + NADH + 2-Methylbutanoyl-CoA  (cytosol)

Genes: WP_040255459.1, WP_040257967.1, WP_040249496.1, WP_040255444.1